adenosylcobalamin biosynthesis II (aerobic) in Escherichia coli str. K-12 substr. MG1655
Subsystem of results_no_weight_file (opencobra/cobratoolbox), a genome-scale metabolic model of Escherichia coli str. K-12 substr. MG1655. It holds 6 reactions.
The model file names no subsystems; reactions are grouped by the subsystem or pathway that their identifiers have in BiGG, VMH, KEGG or MetaCyc, so a group may be only a fragment of its pathway.

1. S-adenosyl-L-methionine:uroporphyrinogen-III C-methyltransferase (R07237)
   amet + Uroporphyrinogen III <-> S-Adenosyl-L-homocysteine + Precorrin 1  (cytosol)

2. S-adenosyl-L-methionine:precorrin-1 C-methyltransferase (R07238)
   amet + Precorrin 1 <-> S-Adenosyl-L-homocysteine + dscl  (cytosol)

3. S-adenosyl-L-methionine:uroporphyrinogen-III C-methyltransferase (R07237_e)
   amet + Uroporphyrinogen III <-> S-Adenosyl-L-homocysteine + Precorrin 1  (extracellular space)

4. S-adenosyl-L-methionine:precorrin-1 C-methyltransferase (R07238_e)
   amet + Precorrin 1 <-> S-Adenosyl-L-homocysteine + dscl  (extracellular space)

5. S-adenosyl-L-methionine:uroporphyrinogen-III C-methyltransferase (R07237_p)
   amet + Uroporphyrinogen III <-> S-Adenosyl-L-homocysteine + Precorrin 1  (periplasm)

6. S-adenosyl-L-methionine:precorrin-1 C-methyltransferase (R07238_p)
   amet + Precorrin 1 <-> S-Adenosyl-L-homocysteine + dscl  (periplasm)